reductive TCA cycle II in an organism or community that the file does not name
Subsystem of GCA_014931415.1 (dienerlab/2026_strain_course), a genome-scale metabolic model of an organism or community that the file does not name. It holds 13 reactions and 9 genes.

- NAD + L-Malate <-> H+ + NADH + Oxaloacetate in the cytosol. (S)-malate:NAD+ oxidoreductase (EC 1.1.1.37), encoded by CP063121_1_1664.
- L-Malate <-> H2O + Fumarate in the cytosol. (S)-malate hydro-lyase (fumarate-forming) (EC 4.2.1.2), encoded by CP063121_1_1794 or CP063121_1_914.
- Fumarate + Menaquinol 8 -> Succinate + Menaquinone 8 in the cytosol. fumarate reductase (EC 1.3.5.1), encoded by CP063121_1_831 or CP063121_1_832.
- ATP + CoA + Succinate <-> Phosphate + ADP + Succinyl-CoA in the cytosol. Succinate:CoA ligase (ADP-forming) (EC 6.2.1.5), encoded by CP063121_1_1543 and CP063121_1_1544.
- Succinate + Ubiquinone-8 -> Fumarate + Ubiquinol-8 in the cytosol. fumarate reductase complex (i.e. FRD, involved in anaerobic respiration, repressed in aerobic respiration) (EC 1.3.5.1), encoded by CP063121_1_831 or CP063121_1_832.
- Fumarate + 2-Demethylmenaquinol 8 -> Succinate + 2-Demethylmenaquinone 8 in the cytosol. fumarate reductase (EC 1.3.5.1), encoded by CP063121_1_831 or CP063121_1_832.
- Succinate + Ubiquinone-6 -> Fumarate + Ubiquinol-6 in the cytosol. Succinic dehydrogenase (EC 1.3.5.1), encoded by CP063121_1_831 or CP063121_1_832.
- Fumarate + Menaquinol6 -> Succinate + Menaquinone6 in the cytosol. fumarate reductase (EC 1.3.5.1), encoded by CP063121_1_831 or CP063121_1_832.
- Fumarate [cytosol] + mql7 [extracellular space] <-> Succinate [cytosol] + Menaquinone 7 [extracellular space]. succinate dehydrogenase (menaquinol 7:0 proton) (EC 1.3.5.1), encoded by CP063121_1_831 or CP063121_1_832.
- Fumarate [cytosol] + methymenaquinol 7 [extracellular space] -> Succinate [cytosol] + methylmenaquinone 7 [extracellular space]. succinate dehydrogenase (methylmenaquinol 7: 0proton) (EC 1.3.5.1), encoded by CP063121_1_831 or CP063121_1_832.
- H+ + ATP + CoA + Itaconate <-> Phosphate + ADP + Itaconyl-CoA in the cytosol. Itaconate:CoA ligase (ADP-forming) (EC 6.2.1.5), encoded by CP063121_1_1543 and CP063121_1_1544.
- NAD + 3-(3,5-Diiodo-4-hydroxyphenyl)lactate <-> H+ + NADH + 3,5-Diiodo-4-hydroxyphenylpyruvate in the cytosol. 3-(3,5-Diiodo-4-hydroxyphenyl)lactate:NAD+ oxidoreductase (EC 1.1.1.37), encoded by CP063121_1_1664.
- ATP + H2CO3 + 2-Oxoglutarate -> Phosphate + H+ + ADP + Oxalosuccinate in the cytosol. rxn11735 (EC 6.4.1.7), encoded by CP063121_1_1682 and CP063121_1_782.

Genes: CP063121_1_1664, CP063121_1_1543, CP063121_1_1544, CP063121_1_1794, CP063121_1_914, CP063121_1_831, CP063121_1_832, CP063121_1_1682, CP063121_1_782